Glycolysis / Gluconeogenesis in Parageobacillus toebii
Subsystem of Parageobacillus_toebii_MAG_03_testmultiplegenomes (TheMEMOLab/SalmonMicrobialGenomeAtlas_SMGA), a genome-scale metabolic model of Parageobacillus toebii. It holds 18 reactions and 25 genes.
The model file names no subsystems; reactions are grouped by the subsystem or pathway that their identifiers have in BiGG, VMH, KEGG or MetaCyc, so a group may be only a fragment of its pathway.

1. ATP oxaloacetate carboxy lyase transphosphorylatingphosphoenolpyruvate forming, EC 4.1.1.49
   ATP + Oxaloacetate → ADP + CO2 + Phosphoenolpyruvate  (cytosol)
   Genes: Parageobacillus_toebii_MAG_03__testmultiplegenomes.RAST.CDS.1624

2. ATP pyruvate 2 O phosphotransferase, EC 2.7.1.40
   H+ + ADP + Phosphoenolpyruvate → ATP + Pyruvate  (cytosol)
   Genes: Parageobacillus_toebii_MAG_03__testmultiplegenomes.RAST.CDS.1494

3. pyruvate thiamin diphosphate acetaldehydetransferase decarboxylating, EC 1.2.4.1, 2.2.1.6, 4.1.1.1
   H+ + Thiamine diphosphate + Pyruvate → CO2 + Hydroxy ethyl Thiamin diphosphate  (cytosol)
   Genes: (Parageobacillus_toebii_MAG_03__testmultiplegenomes.RAST.CDS.2807 and Parageobacillus_toebii_MAG_03__testmultiplegenomes.RAST.CDS.2806) or (Parageobacillus_toebii_MAG_03__testmultiplegenomes.RAST.CDS.978 and Parageobacillus_toebii_MAG_03__testmultiplegenomes.RAST.CDS.977)

4. R03270, EC 1.2.4.1
   Hydroxy ethyl Thiamin diphosphate + Lipoamide → Thiamine diphosphate + S-Acetyldihydrolipoamide  (cytosol)
   Genes: Parageobacillus_toebii_MAG_03__testmultiplegenomes.RAST.CDS.977 and Parageobacillus_toebii_MAG_03__testmultiplegenomes.RAST.CDS.978

5. acetyl CoA enzyme N6 dihydrolipoyllysine S acetyltransferase, EC 2.3.1.12
   CoA + S-Acetyldihydrolipoamide → Acetyl-CoA + Dihydrolipoamide  (cytosol)
   Genes: Parageobacillus_toebii_MAG_03__testmultiplegenomes.RAST.CDS.976

6. S Lactate NAD plus oxidoreductase, EC 1.1.1.27
   NAD+ + L-Lactate ⇌ H+ + Pyruvate + NADH  (cytosol)
   Genes: Parageobacillus_toebii_MAG_03__testmultiplegenomes.RAST.CDS.3036

7. 2 phospho D glycerate hydro lyase phosphoenolpyruvate forming, EC 4.2.1.11
   D-Glycerate 2-phosphate ⇌ H2O + Phosphoenolpyruvate  (cytosol)
   Genes: Parageobacillus_toebii_MAG_03__testmultiplegenomes.RAST.CDS.2401

8. ethanol NAD plus oxidoreductase, EC 1.1.1.1, 1.1.1.71
   NAD+ + Ethanol ⇌ H+ + NADH + Acetaldehyde  (cytosol)
   Genes: Parageobacillus_toebii_MAG_03__testmultiplegenomes.RAST.CDS.1073 or Parageobacillus_toebii_MAG_03__testmultiplegenomes.RAST.CDS.2661 or Parageobacillus_toebii_MAG_03__testmultiplegenomes.RAST.CDS.3186

9. Acetaldehyde NAD plus oxidoreductase, EC 1.2.1.3, 1.2.1.5
   H2O + NAD+ + Acetaldehyde → 2 H+ + NADH + Acetate  (cytosol)
   Genes: Parageobacillus_toebii_MAG_03__testmultiplegenomes.RAST.CDS.80 or Parageobacillus_toebii_MAG_03__testmultiplegenomes.RAST.CDS.1857 or Parageobacillus_toebii_MAG_03__testmultiplegenomes.RAST.CDS.1074

10. Acetate CoA ligase AMP forming, EC 6.2.1.1
   ATP + CoA + Acetate → H+ + Diphosphate + AMP + Acetyl-CoA  (cytosol)
   Genes: Parageobacillus_toebii_MAG_03__testmultiplegenomes.RAST.CDS.523

11. Acetaldehyde NADP plus oxidoreductase, EC 1.2.1.3, 1.2.1.4, 1.2.1.5
   H2O + NADP+ + Acetaldehyde → 2 H+ + NADPH + Acetate  (cytosol)
   Genes: Parageobacillus_toebii_MAG_03__testmultiplegenomes.RAST.CDS.201 or Parageobacillus_toebii_MAG_03__testmultiplegenomes.RAST.CDS.2178

12. alpha D Glucose 1 phosphate 1 6 phosphomutase, EC 5.4.2.2, 5.4.2.5
   D-Glucose 1-phosphate ⇌ D-Glucose 6-phosphate  (cytosol)
   Genes: Parageobacillus_toebii_MAG_03__testmultiplegenomes.RAST.CDS.1184

13. 2 Phospho D glycerate 2 3 phosphomutase, EC 5.4.2.1, 5.4.2.11, 5.4.2.12
   D-Glycerate 2-phosphate ⇌ 3-Phospho-D-glycerate  (cytosol)
   Genes: Parageobacillus_toebii_MAG_03__testmultiplegenomes.RAST.CDS.2400

14. ATP 3 phospho D glycerate 1 phosphotransferase, EC 2.7.2.3
   ATP + 3-Phospho-D-glycerate ⇌ ADP + 3-Phospho-D-glyceroyl phosphate  (cytosol)
   Genes: Parageobacillus_toebii_MAG_03__testmultiplegenomes.RAST.CDS.2398

15. D glyceraldehyde 3 phosphate NAD plus oxidoreductase phosphorylating, EC 1.2.1.12, 1.2.1.59
   Phosphate + NAD+ + Glyceraldehyde 3-phosphate ⇌ H+ + NADH + 3-Phospho-D-glyceroyl phosphate  (cytosol)
   Genes: Parageobacillus_toebii_MAG_03__testmultiplegenomes.RAST.CDS.2397

16. D glyceraldehyde 3 phosphate NADP plus oxidoreductase phosphorylating, EC 1.2.1.13, 1.2.1.59
   H+ + NADPH + 3-Phospho-D-glyceroyl phosphate → Phosphate + NADP+ + Glyceraldehyde 3-phosphate  (cytosol)
   Genes: Parageobacillus_toebii_MAG_03__testmultiplegenomes.RAST.CDS.779

17. D glyceraldehyde 3 phosphate aldose ketose isomerase, EC 5.3.1.1
   Glyceraldehyde 3-phosphate ⇌ Dihydroxyacetone phosphate  (cytosol)
   Genes: Parageobacillus_toebii_MAG_03__testmultiplegenomes.RAST.CDS.2399

18. beta D Glucose 6 phosphate ketol isomerase, EC 5.3.1.9
   Beta D glucose 6 phosphate ⇌ D-Fructose 6-phosphate  (cytosol)
   Genes: Parageobacillus_toebii_MAG_03__testmultiplegenomes.RAST.CDS.2275